Naphthalene degradation in Staphylococcus capitis QN1
Subsystem of AGORA2 Staphylococcus capitis QN1, a genome-scale metabolic model of Staphylococcus capitis QN1, version 2.01. It holds 3 reactions and 1 gene.

reaction | equation | compartment | EC | gene rule | PMID
salicylate,NADH:oxygen oxidoreductase | 4-Hydroxymethylsalicylate + 2 H+ + NADH + O2 → 4-Hydroxymethylcatechol + CO2 + H2O + NAD+ | cytosol | 1.14.13.1 | g.25284.CDS.1236 | -
salicylate,NADH:oxygen oxidoreductase | 2 H+ + m-Cresotic acid + NADH + O2 → 4-Methylcatechol + CO2 + H2O + NAD+ | cytosol | 1.14.13.1 | g.25284.CDS.1236 | -
salicylate,NADH:oxygen oxidoreductase | 3-Methylsalicylate + 2 H+ + NADH + O2 → 3-Methylcatechol + CO2 + H2O + NAD+ | cytosol | 1.14.13.1 | g.25284.CDS.1236 | -